Gut microbiome atlas model msp_0936c: Steroid hormone biosynthesis
Organism: Helicobacter winghamensis (metagenomic species pangenome msp_0936c)
6 reactions.
The model file names no subsystems; reactions are grouped by the subsystem or pathway that their identifiers have in BiGG, VMH, KEGG or MetaCyc, so a group may be only a fragment of its pathway.

1. Aromatase (rxn11954), EC 1.14.14.1
   O2 + Androstenedione + Reduced flavoprotein <=> H2O + 19-Hydroxyandrostenedione + Oxidized flavoprotein  (cytosol)

2. Aromatase (rxn12000), EC 1.14.14.1
   O2 + 19-Hydroxyandrostenedione + Reduced flavoprotein => 2 H2O + 19-Oxoandrostendione + Oxidized flavoprotein  (cytosol)

3. Aromatase (rxn11956), EC 1.14.14.1
   H2O + Formate + Estrone + Oxidized flavoprotein <=> O2 + 19-Oxoandrostendione + Reduced flavoprotein  (cytosol)

4. Aromatase (rxn11958), EC 1.14.14.1
   O2 + Testosterone + Reduced flavoprotein <=> H2O + 19-Hydroxytestosterone + Oxidized flavoprotein  (cytosol)

5. Aromatase (rxn12001), EC 1.14.14.1
   O2 + 19-Hydroxytestosterone + Reduced flavoprotein => 2 H2O + Oxidized flavoprotein + 19-Oxotestosterone  (cytosol)

6. Aromatase (rxn11975), EC 1.14.14.1
   H2O + Formate + Estradiol + Oxidized flavoprotein <=> O2 + Reduced flavoprotein + 19-Oxotestosterone  (cytosol)